Pathway: O-Antigen nucleotide sugar biosynthesis - Acidithiobacillus caldus SM-1
KEGG pathway acu00541
Organism: Acidithiobacillus caldus SM-1 (Prokaryotes > Bacteria > other Pseudomonadota > Acidithiobacillus)
Projected from a reference pathway through KEGG orthologs, so not all of it need apply to this organism.
Class: Metabolism > Glycan biosynthesis and metabolism

## CMP-KDO biosynthesis, ribulose-5P => CMP-KDO (module M00063, complete in this genome)
1. D-Ribulose 5-phosphate <=> D-Arabinose 5-phosphate. D-Arabinose 5-phosphate <=> D-Ribulose 5-phosphate (R01530, EC 5.3.1.13). Catalysed by arabinose-5-phosphate isomerase: Atc_0367.
2. D-Arabinose 5-phosphate => 3-Deoxy-D-manno-octulosonate 8-phosphate. 3-Deoxy-D-manno-octulosonate 8-phosphate + Orthophosphate <=> Phosphoenolpyruvate + D-Arabinose 5-phosphate + H2O (R03254, EC 2.5.1.55). Catalysed by 2-dehydro-3-deoxyphosphooctonate aldolase (KDO 8-P synthase): Atc_1828.
3. 3-Deoxy-D-manno-octulosonate 8-phosphate => 3-Deoxy-D-manno-octulosonate. 3-Deoxy-D-manno-octulosonate 8-phosphate + H2O <=> 3-Deoxy-D-manno-octulosonate + Orthophosphate (R03350, EC 3.1.3.45). Catalysed by 3-deoxy-D-manno-octulosonate 8-phosphate phosphatase (KDO 8-P phosphatase): Atc_0368.
4. 3-Deoxy-D-manno-octulosonate => CMP-3-deoxy-D-manno-octulosonate. CTP + 3-Deoxy-D-manno-octulosonate <=> Diphosphate + CMP-3-deoxy-D-manno-octulosonate (R03351, EC 2.7.7.38). Catalysed by 3-deoxy-manno-octulosonate cytidylyltransferase (CMP-KDO synthetase): Atc_0326.

## dTDP-L-Rha biosynthesis, Glc-1P => dTDP-L-Rha (module M00793, complete in this genome)
1. D-Glucose 1-phosphate => dTDP-glucose. dTTP + D-Glucose 1-phosphate <=> Diphosphate + dTDP-glucose (R02328, EC 2.7.7.24). Catalysed by glucose-1-phosphate thymidylyltransferase: Atc_0391.
2. dTDP-glucose => dTDP-4-oxo-6-deoxy-D-glucose. dTDP-glucose <=> dTDP-4-oxo-6-deoxy-D-glucose + H2O (R06513, EC 4.2.1.46). Catalysed by dTDP-glucose 4,6-dehydratase: Atc_0386.
3. dTDP-4-oxo-6-deoxy-D-glucose <=> dTDP-4-dehydro-beta-L-rhamnose (R06514, EC 5.1.3.13). Catalysed by dTDP-4-dehydrorhamnose 3,5-epimerase: Atc_0390.
4. dTDP-4-dehydro-beta-L-rhamnose => dTDP-L-rhamnose. dTDP-L-rhamnose + NADP+ <=> dTDP-4-dehydro-beta-L-rhamnose + NADPH + H+ (R02777, EC 1.1.1.133). Catalysed by dTDP-4-dehydrorhamnose reductase: Atc_0387.

## GDP-D-Rha biosynthesis, GDP-Man => GDP-D-Rha (module M01018, complete in this genome)
1. GDP-mannose => GDP-4-dehydro-6-deoxy-D-mannose. GDP-mannose <=> GDP-4-dehydro-6-deoxy-D-mannose + H2O (R00888, EC 4.2.1.47). Catalysed by GDPmannose 4,6-dehydratase: Atc_0207.
2. GDP-4-dehydro-6-deoxy-D-mannose => GDP-6-deoxy-D-mannose. GDP-6-deoxy-D-mannose + NAD+ <=> GDP-4-dehydro-6-deoxy-D-mannose + NADH + H+ (R03397, EC 1.1.1.281). Catalysed by GDP-4-dehydro-6-deoxy-D-mannose reductase: Atc_0208. Alternatively: GDP-6-deoxy-D-mannose + NADP+ <=> GDP-4-dehydro-6-deoxy-D-mannose + NADPH + H+ (R03399, EC 1.1.1.281). Catalysed by GDP-4-dehydro-6-deoxy-D-mannose reductase: Atc_0208.

## ADP-LDmanHep biosynthesis, sedoheptulose-7P => ADP-LDmanHep (module M00064, partly present)
1. Sedoheptulose 7-phosphate => D-glycero-beta-D-manno-Heptose 7-phosphate. Reaction R05645. No gene is listed for this step.
2. D-glycero-beta-D-manno-Heptose 7-phosphate => D-glycero-beta-D-manno-Heptose 1,7-bisphosphate. ATP + D-glycero-beta-D-manno-Heptose 7-phosphate <=> ADP + D-glycero-beta-D-manno-Heptose 1,7-bisphosphate (R05646, EC 2.7.1.167). Catalysed by D-glycero-beta-D-manno-heptose-7-phosphate kinase: Atc_2293.
3. D-glycero-beta-D-manno-Heptose 1,7-bisphosphate => D-glycero-beta-D-manno-Heptose 1-phosphate. D-glycero-beta-D-manno-Heptose 1,7-bisphosphate + H2O <=> D-glycero-beta-D-manno-Heptose 1-phosphate + Orthophosphate (R05647, EC 3.1.3.82). Catalysed by D-glycero-D-manno-heptose 1,7-bisphosphate phosphatase: Atc_2390.
4. D-glycero-beta-D-manno-Heptose 1-phosphate => ADP-D-glycero-beta-D-manno-heptose. Reaction R05644. No gene is listed for this step.
5. ADP-D-glycero-beta-D-manno-heptose <=> ADP-L-glycero-beta-D-manno-heptose (R05176, EC 5.1.3.20). Catalysed by ADP-L-glycero-D-manno-heptose 6-epimerase: Atc_1647.

## Further reactions
  UDP-glucose => UDP-glucuronate. UDP-glucose + H2O + 2 NAD+ <=> UDP-glucuronate + 2 NADH + 2 H+ (R00286, EC 1.1.1.22). Catalysed by UDPglucose 6-dehydrogenase: Atc_2294.
  CDP-4-dehydro-6-deoxy-D-glucose => CDP-4-dehydro-3,6-dideoxy-D-glucose. CDP-4-dehydro-3,6-dideoxy-D-glucose + NAD+ + H2O <=> CDP-4-dehydro-6-deoxy-D-glucose + NADH + H+ (R03391, EC 1.17.1.1). Catalysed by CDP-4-dehydro-6-deoxyglucose reductase, E3: Atc_1518, Atc_1922, Atc_2619.
  CDP-4-dehydro-6-deoxy-D-glucose => CDP-4-dehydro-3,6-dideoxy-D-glucose. CDP-4-dehydro-3,6-dideoxy-D-glucose + NADP+ + H2O <=> CDP-4-dehydro-6-deoxy-D-glucose + NADPH + H+ (R03392, EC 1.17.1.1). Catalysed by CDP-4-dehydro-6-deoxyglucose reductase, E3: Atc_1518, Atc_1922, Atc_2619.
  D-glycero-alpha-D-manno-Heptose 1,7-bisphosphate => D-glycero-alpha-D-manno-Heptose 1-phosphate. D-glycero-alpha-D-manno-Heptose 1,7-bisphosphate + H2O <=> D-glycero-alpha-D-manno-Heptose 1-phosphate + Orthophosphate (R09771, EC 3.1.3.83). Catalysed by D-glycero-D-manno-heptose 1,7-bisphosphate phosphatase: Atc_2390.
  D-Mannose 1-phosphate <=> GDP-mannose. GTP + D-Mannose 1-phosphate <=> Diphosphate + GDP-mannose (R00885, EC 2.7.7.13). Catalysed by mannose-1-phosphate guanylyltransferase / mannose-6-phosphate isomerase: Atc_0206.
  D-Glucose 1-phosphate <=> UDP-glucose. UTP + D-Glucose 1-phosphate <=> Diphosphate + UDP-glucose (R00289, EC 2.7.7.9). Catalysed by UTP--glucose-1-phosphate uridylyltransferase: Atc_0392.
  N-Acetyl-alpha-D-glucosamine 1-phosphate => UDP-N-acetyl-alpha-D-glucosamine. UTP + N-Acetyl-alpha-D-glucosamine 1-phosphate <=> Diphosphate + UDP-N-acetyl-alpha-D-glucosamine (R00416, EC 2.7.7.23). Catalysed by bifunctional UDP-N-acetylglucosamine pyrophosphorylase / glucosamine-1-phosphate N-acetyltransferase: Atc_0035.

## Modules complete in this genome
  CMP-KDO biosynthesis, ribulose-5P => CMP-KDO (M00063)
  dTDP-L-Rha biosynthesis, Glc-1P => dTDP-L-Rha (M00793)
  GDP-D-Rha biosynthesis, GDP-Man => GDP-D-Rha (M01018)
